GCA_009680455.1 (dienerlab/2026_strain_course): BIFIDOSHUNT2
Organism: an organism or community that the file does not name
73 reactions and 14 genes.

1. ATP:D-glucose 6-phosphotransferase (rxn00216_c0), EC 2.7.1.1, 2.7.1.2
   ATP + D-Glucose -> H+ + ADP + D-glucose-6-phosphate  (cytosol)
   Genes: WKRD01000015_1_10

2. D-glucose-6-phosphate aldose-ketose-isomerase (rxn00558_c0), EC 5.3.1.9
   D-glucose-6-phosphate <-> D-fructose-6-phosphate  (cytosol)
   Genes: WKRD01000001_1_353 or WKRD01000005_1_249

3. D-Fructose 6-phosphate:D-glyceraldehyde-3-phosphate glycolaldehyde transferase (rxn00785_c0), EC 2.2.1.1
   D-fructose-6-phosphate + Glyceraldehyde3-phosphate <-> D-Xylulose5-phosphate + D-Erythrose4-phosphate  (cytosol)
   Genes: WKRD01000002_1_334

4. D-Ribulose-5-phosphate 3-epimerase (rxn01116_c0), EC 5.1.3.1
   D-Ribulose5-phosphate <-> D-Xylulose5-phosphate  (cytosol)
   Genes: WKRD01000002_1_130

5. Sedoheptulose-7-phosphate:D-glyceraldehyde-3-phosphate glycolaldehyde transferase (rxn01200_c0), EC 2.2.1.1
   Glyceraldehyde3-phosphate + Sedoheptulose7-phosphate <-> ribose-5-phosphate + D-Xylulose5-phosphate  (cytosol)
   Genes: WKRD01000002_1_334

6. D-ribose-5-phosphate aldose-ketose-isomerase (rxn00777_c0), EC 5.3.1.6
   ribose-5-phosphate <-> D-Ribulose5-phosphate  (cytosol)

7. D-ribose-5-phosphate aldose-ketose-isomerase (rxn15114_c0), EC 5.3.1.6
   alpha-D-Ribose 5-phosphate <-> D-Ribulose5-phosphate  (cytosol)

8. sedoheptulose-7-phosphate:D-glyceraldehyde-3-phosphate glycolaldehydetransferase (rxn04443_c0), EC 2.2.1.1
   ribose-5-phosphate + Aminofructose 6-phosphate <-> Sedoheptulose7-phosphate + Iminoerythrose 4-phosphate  (cytosol)
   Genes: WKRD01000002_1_334

9. sedoheptulose-7-phosphate:D-glyceraldehyde-3-phosphate glyceronetransferase (rxn01333_c0), EC 2.2.1.2
   Glyceraldehyde3-phosphate + Sedoheptulose7-phosphate <-> D-fructose-6-phosphate + D-Erythrose4-phosphate  (cytosol)
   Genes: WKRD01000010_1_29

10. beta-D-Glucose 6-phosphate ketol-isomerase (rxn02380_c0), EC 5.3.1.9
   beta-D-Glucose 6-phosphate <-> D-fructose-6-phosphate  (cytosol)
   Genes: WKRD01000001_1_353 or WKRD01000005_1_249

11. beta-D-Fructose 6-phosphate:D-glyceraldehyde-3-phosphate glycolaldehyde transferase (rxn15271_c0), EC 2.2.1.1
   Glyceraldehyde3-phosphate + 6-O-phosphonato-beta-D-fructofuranose <-> D-Xylulose5-phosphate + D-Erythrose4-phosphate  (cytosol)
   Genes: WKRD01000002_1_334

12. D-xylulose-5-phosphate:thiamin diphosphate glycolaldehydetransferase (rxn04676_c0), EC 2.2.1.1
   TPP + D-Xylulose5-phosphate <-> Glyceraldehyde3-phosphate + 2-(1,2-Dihydroxyethyl)-TPP  (cytosol)
   Genes: WKRD01000002_1_334

13. D-Glyceraldehyde-3-phosphate:NAD+ oxidoreductase(phosphorylating) (rxn00781_c0), EC 1.2.1.12
   Phosphate + NAD + Glyceraldehyde3-phosphate <-> H+ + NADH + 1,3-Bisphospho-D-glycerate  (cytosol)
   Genes: WKRD01000007_1_144

14. ATP:3-phospho-D-glycerate 1-phosphotransferase (rxn01100_c0), EC 2.7.2.3
   ATP + 3-Phosphoglycerate <-> ADP + 1,3-Bisphospho-D-glycerate  (cytosol)
   Genes: WKRD01000007_1_145

15. 3-phospho-D-glycerate 1,2-phosphomutase (rxn01216_c0), EC 5.4.2.11
   H+ + 1,3-Bisphospho-D-glycerate -> DPG  (cytosol)

16. 2,3-bisphospho-D-glycerate 2-phosphohydrolase (rxn01104_c0), EC 5.4.2.11
   H2O + DPG -> Phosphate + 2 H+ + 3-Phosphoglycerate  (cytosol)

17. 2-Phospho-D-glycerate 2,3-phosphomutase (rxn01106_c0), EC 5.4.2.12
   2-Phospho-D-glycerate <-> 3-Phosphoglycerate  (cytosol)
   Genes: WKRD01000007_1_147

18. Sedoheptulose-7-phosphate:D-glyceraldehyde-3-phosphate glycolaldehyde transferase (rxn15228_c0), EC 2.2.1.1
   Glyceraldehyde3-phosphate + Sedoheptulose7-phosphate <-> D-Xylulose5-phosphate + alpha-D-Ribose 5-phosphate  (cytosol)
   Genes: WKRD01000002_1_334

19. sedoheptulose-7-phosphate:D-glyceraldehyde-3-phosphate glycolaldehydetransferase (rxn15630_c0), EC 2.2.1.1
   Aminofructose 6-phosphate + alpha-D-Ribose 5-phosphate <-> Sedoheptulose7-phosphate + Iminoerythrose 4-phosphate  (cytosol)
   Genes: WKRD01000002_1_334

20. D-Sedoheptulose-7-phosphate:thiamin diphosphate glycolaldehydetransferase (rxn04678_c0), EC 2.2.1.1
   TPP + Sedoheptulose7-phosphate <-> ribose-5-phosphate + 2-(1,2-Dihydroxyethyl)-TPP  (cytosol)
   Genes: WKRD01000002_1_334

21. D-Sedoheptulose-7-phosphate:thiamin diphosphate glycolaldehydetransferase (rxn15640_c0), EC 2.2.1.1
   TPP + Sedoheptulose7-phosphate <-> 2-(1,2-Dihydroxyethyl)-TPP + alpha-D-Ribose 5-phosphate  (cytosol)
   Genes: WKRD01000002_1_334

22. alpha-D-Glucose 6-phosphate ketol-isomerase (rxn01977_c0), EC 5.3.1.9
   D-glucose-6-phosphate <-> beta-D-Glucose 6-phosphate  (cytosol)
   Genes: WKRD01000001_1_353 or WKRD01000005_1_249

23. ATP:acetate phosphotransferase (rxn00225_c0), EC 2.7.2.1
   ATP + Acetate <-> ADP + Acetylphosphate  (cytosol)
   Genes: WKRD01000005_1_206

24. 2-phospho-D-glycerate hydro-lyase (phosphoenolpyruvate-forming) (rxn00459_c0), EC 4.2.1.11
   2-Phospho-D-glycerate <-> H2O + Phosphoenolpyruvate  (cytosol)
   Genes: WKRD01000002_1_259

25. ATP:pyruvate 2-O-phosphotransferase (rxn00148_c0), EC 2.7.1.40
   H+ + ADP + Phosphoenolpyruvate -> Pyruvate + ATP  (cytosol)
   Genes: WKRD01000007_1_201

26. (S)-Lactate:NAD+ oxidoreductase (rxn00499_c0), EC 1.1.1.27
   NAD + L-Lactate <-> H+ + Pyruvate + NADH  (cytosol)
   Genes: WKRD01000003_1_269 or WKRD01000006_1_85

27. GTP:pyruvate 2-O-phosphotransferase (rxn00304_c0), EC 2.7.1.40
   H+ + Phosphoenolpyruvate + GDP -> Pyruvate + GTP  (cytosol)
   Genes: WKRD01000007_1_201

28. CTP:pyruvate 2-O-phosphotransferase (rxn00411_c0), EC 2.7.1.40
   H+ + Phosphoenolpyruvate + CDP -> Pyruvate + CTP  (cytosol)
   Genes: WKRD01000007_1_201

29. UTP:pyruvate 2-O-phosphotransferase (rxn00460_c0), EC 2.7.1.40
   H+ + UDP + Phosphoenolpyruvate -> Pyruvate + UTP  (cytosol)
   Genes: WKRD01000007_1_201

30. ITP:pyruvate 2-O-phosphotransferase (rxn00517_c0), EC 2.7.1.40
   H+ + Phosphoenolpyruvate + IDP -> Pyruvate + ITP  (cytosol)
   Genes: WKRD01000007_1_201

31. ITP:D-glucose 6-phosphotransferase (rxn00518_c0), EC 2.7.1.1, 2.7.1.2
   D-Glucose + ITP -> H+ + D-glucose-6-phosphate + IDP  (cytosol)
   Genes: WKRD01000015_1_10

32. ITP:D-fructose 6-phosphotransferase (rxn00635_c0), EC 2.7.1.1, 2.7.1.2
   ITP + D-Fructose -> H+ + IDP + D-fructose-6-phosphate  (cytosol)
   Genes: WKRD01000015_1_10

33. ITP:D-mannose 6-phosphotransferase (rxn00976_c0), EC 2.7.1.1, 2.7.1.2
   ITP + D-Mannose -> H+ + IDP + D-mannose-6-phosphate  (cytosol)
   Genes: WKRD01000015_1_10

34. ITP:D-glucosamine 6-phosphotransferase (rxn01442_c0), EC 2.7.1.1, 2.7.1.2
   ITP + GLUM -> H+ + IDP + D-Glucosamine phosphate  (cytosol)
   Genes: WKRD01000015_1_10

35. ITP:D-hexose 6-phosphotransferase (rxn02043_c0), EC 2.7.1.1, 2.7.1.2
   ITP + D-Hexose -> IDP + D-Hexose 6-phosphate  (cytosol)
   Genes: WKRD01000015_1_10

36. ITP:D-hexose 6-phosphotransferase (rxn02059_c0), EC 2.7.1.1, 2.7.1.2
   ITP + Sorbitol -> H+ + IDP + Sorbitol 6-phosphate  (cytosol)
   Genes: WKRD01000015_1_10

37. ITP:D-glucose 6-phosphotransferase (rxn15058_c0), EC 2.7.1.1, 2.7.1.2
   ITP + ALPHA-D-GLUCOSE -> H+ + IDP + 6-O-phosphonato-alpha-D-glucopyranose  (cytosol)
   Genes: WKRD01000015_1_10

38. alpha-D-Glucose 6-phosphate ketol-isomerase (rxn15364_c0), EC 5.3.1.9
   6-O-phosphonato-alpha-D-glucopyranose <-> 6-O-phosphonato-beta-D-fructofuranose  (cytosol)
   Genes: WKRD01000001_1_353 or WKRD01000005_1_249

39. ITP:D-glucose 6-phosphotransferase (rxn15059_c0), EC 2.7.1.1, 2.7.1.2
   beta-D-Glucose + ITP -> H+ + IDP + beta-D-Glucose 6-phosphate  (cytosol)
   Genes: WKRD01000015_1_10

40. ITP:D-fructose 6-phosphotransferase (rxn15084_c0), EC 2.7.1.1, 2.7.1.2
   ITP + D-Fructose -> H+ + IDP + 6-O-phosphonato-beta-D-fructofuranose  (cytosol)
   Genes: WKRD01000015_1_10

41. ITP:D-mannose 6-phosphotransferase (rxn15175_c0), EC 2.7.1.1, 2.7.1.2
   ITP + ALPHA-D-MANNOSE -> H+ + IDP + D-mannose-6-phosphate  (cytosol)
   Genes: WKRD01000015_1_10

42. ITP:D-mannose 6-phosphotransferase (rxn15176_c0), EC 2.7.1.1, 2.7.1.2
   ITP + beta-D-Mannose -> H+ + IDP + D-mannose-6-phosphate  (cytosol)
   Genes: WKRD01000015_1_10

43. ITP:D-glucosamine 6-phosphotransferase (rxn15287_c0), EC 2.7.1.1, 2.7.1.2
   ITP + beta-D-Glucosamine -> H+ + IDP + D-Glucosamine phosphate  (cytosol)
   Genes: WKRD01000015_1_10

44. dATP:pyruvate 2-O-phosphotransferase (rxn00840_c0), EC 2.7.1.40
   H+ + Phosphoenolpyruvate + dADP -> Pyruvate + dATP  (cytosol)
   Genes: WKRD01000007_1_201

45. dATP:D-glucose 6-phosphotransferase (rxn00841_c0), EC 2.7.1.1, 2.7.1.2
   D-Glucose + dATP -> H+ + D-glucose-6-phosphate + dADP  (cytosol)
   Genes: WKRD01000015_1_10

46. dATP:D-fructose 6-phosphotransferase (rxn00842_c0), EC 2.7.1.1, 2.7.1.2
   D-Fructose + dATP -> H+ + D-fructose-6-phosphate + dADP  (cytosol)
   Genes: WKRD01000015_1_10

47. dATP:D-mannose 6-phosphotransferase (rxn00978_c0), EC 2.7.1.1, 2.7.1.2
   dATP + D-Mannose -> H+ + D-mannose-6-phosphate + dADP  (cytosol)
   Genes: WKRD01000015_1_10

48. dATP:D-glucosamine 6-phosphotransferase (rxn01443_c0), EC 2.7.1.1, 2.7.1.2
   dATP + GLUM -> H+ + D-Glucosamine phosphate + dADP  (cytosol)
   Genes: WKRD01000015_1_10

49. dATP:D-hexose 6-phosphotransferase (rxn02044_c0), EC 2.7.1.1, 2.7.1.2
   dATP + D-Hexose -> dADP + D-Hexose 6-phosphate  (cytosol)
   Genes: WKRD01000015_1_10

50. dATP:D-hexose 6-phosphotransferase (rxn02060_c0), EC 2.7.1.1, 2.7.1.2
   dATP + Sorbitol -> H+ + dADP + Sorbitol 6-phosphate  (cytosol)
   Genes: WKRD01000015_1_10

51. dATP:D-glucose 6-phosphotransferase (rxn15148_c0), EC 2.7.1.1, 2.7.1.2
   dATP + ALPHA-D-GLUCOSE -> H+ + dADP + 6-O-phosphonato-alpha-D-glucopyranose  (cytosol)
   Genes: WKRD01000015_1_10

52. dATP:D-glucose 6-phosphotransferase (rxn15149_c0), EC 2.7.1.1, 2.7.1.2
   beta-D-Glucose + dATP -> H+ + dADP + beta-D-Glucose 6-phosphate  (cytosol)
   Genes: WKRD01000015_1_10

53. dATP:D-fructose 6-phosphotransferase (rxn15150_c0), EC 2.7.1.1, 2.7.1.2
   D-Fructose + dATP -> H+ + dADP + 6-O-phosphonato-beta-D-fructofuranose  (cytosol)
   Genes: WKRD01000015_1_10

54. dATP:D-mannose 6-phosphotransferase (rxn15180_c0), EC 2.7.1.1, 2.7.1.2
   dATP + ALPHA-D-MANNOSE -> H+ + D-mannose-6-phosphate + dADP  (cytosol)
   Genes: WKRD01000015_1_10

55. dATP:D-mannose 6-phosphotransferase (rxn15181_c0), EC 2.7.1.1, 2.7.1.2
   dATP + beta-D-Mannose -> H+ + D-mannose-6-phosphate + dADP  (cytosol)
   Genes: WKRD01000015_1_10

56. dATP:D-glucosamine 6-phosphotransferase (rxn15288_c0), EC 2.7.1.1, 2.7.1.2
   dATP + beta-D-Glucosamine -> H+ + D-Glucosamine phosphate + dADP  (cytosol)
   Genes: WKRD01000015_1_10

57. dGTP:pyruvate 2-O-phosphotransferase (rxn01354_c0), EC 2.7.1.40
   H+ + Phosphoenolpyruvate + dGDP -> Pyruvate + dGTP  (cytosol)
   Genes: WKRD01000007_1_201

58. NTP:pyruvate O2-phosphotransferase (rxn01667_c0), EC 2.7.1.40
   H+ + Phosphoenolpyruvate + NDP -> Pyruvate + NTP  (cytosol)
   Genes: WKRD01000007_1_201

59. ATP:D-fructose 6-phosphotransferase (rxn00547_c0), EC 2.7.1.1, 2.7.1.2
   ATP + D-Fructose -> H+ + ADP + D-fructose-6-phosphate  (cytosol)
   Genes: WKRD01000015_1_10

60. ATP:D-mannose 6-phosphotransferase (rxn00975_c0), EC 2.7.1.1, 2.7.1.2
   ATP + D-Mannose -> H+ + ADP + D-mannose-6-phosphate  (cytosol)
   Genes: WKRD01000015_1_10

61. ATP:beta-D-glucose 6-phosphotransferase (rxn01169_c0), EC 2.7.1.1, 2.7.1.2
   beta-D-Glucose + ATP -> H+ + ADP + beta-D-Glucose 6-phosphate  (cytosol)
   Genes: WKRD01000015_1_10

62. ATP:D-glucosamine 6-phosphotransferase (rxn01439_c0), EC 2.7.1.1, 2.7.1.2
   ATP + GLUM -> H+ + ADP + D-Glucosamine phosphate  (cytosol)
   Genes: WKRD01000015_1_10

63. ATP:D-hexose 6-phosphotransferase (rxn02042_c0), EC 2.7.1.1, 2.7.1.2
   ATP + D-Hexose -> ADP + D-Hexose 6-phosphate  (cytosol)
   Genes: WKRD01000015_1_10

64. ATP:D-hexose 6-phosphotransferase (rxn02057_c0), EC 2.7.1.1, 2.7.1.2
   ATP + Sorbitol -> H+ + ADP + Sorbitol 6-phosphate  (cytosol)
   Genes: WKRD01000015_1_10

65. 3-Mercaptolactate:NAD+ oxidoreductase (rxn02228_c0), EC 1.1.1.27
   NAD + 3-Mercaptolactate <-> H+ + NADH + Mercaptopyruvate  (cytosol)
   Genes: WKRD01000003_1_269 or WKRD01000006_1_85

66. 3-Phospho-D-erythronate hydro-lyase (rxn02936_c0), EC 4.2.1.11
   3-Phospho-D-erythronate <-> H2O + Phosphoenol-4-deoxy-3-tetrulosonate  (cytosol)
   Genes: WKRD01000002_1_259

67. ATP:D-fructose 6-phosphotransferase (rxn15081_c0), EC 2.7.1.1, 2.7.1.2
   ATP + D-Fructose -> H+ + ADP + 6-O-phosphonato-beta-D-fructofuranose  (cytosol)
   Genes: WKRD01000015_1_10

68. ATP:D-mannose 6-phosphotransferase (rxn15173_c0), EC 2.7.1.1, 2.7.1.2
   ATP + ALPHA-D-MANNOSE -> H+ + ADP + D-mannose-6-phosphate  (cytosol)
   Genes: WKRD01000015_1_10

69. ATP:D-mannose 6-phosphotransferase (rxn15174_c0), EC 2.7.1.1, 2.7.1.2
   ATP + beta-D-Mannose -> H+ + ADP + D-mannose-6-phosphate  (cytosol)
   Genes: WKRD01000015_1_10

70. ATP:alpha-D-glucose 6-phosphotransferase (rxn15249_c0), EC 2.7.1.1, 2.7.1.2
   ATP + ALPHA-D-GLUCOSE -> H+ + ADP + 6-O-phosphonato-alpha-D-glucopyranose  (cytosol)
   Genes: WKRD01000015_1_10

71. ATP:D-glucosamine 6-phosphotransferase (rxn15284_c0), EC 2.7.1.1, 2.7.1.2
   ATP + beta-D-Glucosamine -> H+ + ADP + D-Glucosamine phosphate  (cytosol)
   Genes: WKRD01000015_1_10

72. ATP:D-fructose 6-phosphotransferase (rxn15435_c0), EC 2.7.1.1, 2.7.1.2
   ATP + FRUCTOSE -> H+ + ADP + 6-O-phosphonato-beta-D-fructofuranose  (cytosol)
   Genes: WKRD01000015_1_10

73. Ribulose Phosphate 3 Epimerase (rxn33862_c0), EC 5.1.3.1
   L-ribulose-5-phosphate <-> L-Xylulose 5-phosphate  (cytosol)
   Genes: WKRD01000002_1_130

Genes: WKRD01000007_1_201, WKRD01000015_1_10, WKRD01000005_1_206, WKRD01000002_1_259, WKRD01000003_1_269, WKRD01000006_1_85, WKRD01000001_1_353, WKRD01000005_1_249, WKRD01000007_1_144, WKRD01000002_1_334, WKRD01000007_1_145, WKRD01000007_1_147, WKRD01000002_1_130, WKRD01000010_1_29